biosynthesisofphenolics in an organism or community that the file does not name
Subsystem of PlantCoreMetabolism v1.3.0 (Toepfer-Lab/Metabolic_Plasticity_C4), a genome-scale metabolic model of an organism or community that the file does not name. It holds 24 reactions.

reaction | equation | compartment | EC | gene rule | PMID
PHE_NH4_Lyase_c: Phenylalanine Ammonia Lyase | L-Phenylalanine ⇌ CPD-674 + NH3 | cytoplasm | 4.3.1.24 | - | -
TRANS_CINNAMATE_4_MONOOXYGENASE_RXN_c: TRANS-CINNAMATE-4-MONOOXYGENASE-RXN | H+ + CPD-674 + NADPH + OXYGEN-MOLECULE → COUMARATE + H2O + NADP | cytoplasm | 1.14.13.11 | - | -
RXN_8871_c: RXN-8871 | COUMARATE + H2O + 0.34 H+ → Acetate + 4-HYDROXYBENZALDEHYDE | cytoplasm | 3.7.1.- | - | -
RXN_8872_c: RXN-8872 | 1.42 H+ + 4-HYDROXYBENZALDEHYDE + OXYGEN-MOLECULE + NADPH → H2O + NADP + CPD-7616 | cytoplasm | 1.14.14.1 | - | -
RXN_8873_c: RXN-8873 | S-ADENOSYLMETHIONINE + CPD-7616 → 0.8 H+ + ADENOSYL-HOMO-CYS + VANILLIN | cytoplasm | 2.1.1.- | - | -
VANILLIN_pc | 0.23 H+ [plastid] + VANILLIN [cytoplasm] ⇌ VANILLIN [cytoplasm] + H+ [cytoplasm] | several | - | - | -
VANILLICACID_BIOSYNTHESIS_c: HYPO Vanillicacid biosynthesis | NAD + H2O + VANILLIN → 1.62 H+ + Vanillic acid + NADH | cytoplasm | - | - | -
4_COUMARATE_COA_LIGASE_RXN_c: 4-COUMARATE--COA-LIGASE-RXN | COUMARATE + CO-A + ATP → P-COUMAROYL-COA + AMP + PPi | cytoplasm | 6.2.1.12 | - | -
2.3.1.133_RXN_c: 2.3.1.133-RXN | P-COUMAROYL-COA + SHIKIMATE → CPD-412 + CO-A | cytoplasm | 2.3.1.133 | - | -
RXN_2621_c: RXN-2621 | CO-A + CAFFEOYLSHIKIMATE → SHIKIMATE + CAFFEOYL-COA | cytoplasm | 2.3.1.- | - | -
6.2.1.34_RXN_c: 6.2.1.34-RXN | CO-A + FERULIC-ACID + ATP → AMP + FERULOYL-COA + PPi | cytoplasm | 6.2.1.34 | - | -
ACETOVANILLONE_SYNTHASE_c: ACETOVANILLONE SYNTHASE | NAD + FERULOYL-COA + 2 H2O → CO-A + 1.17 H+ + NADH + CARBON-DIOXIDE + ACETOVANILLONE | cytoplasm | - | - | -
ACETOVANILLONE_HYDROXYLASE_c: Acetovanillone 5-Hydroxylase | 1.05 H+ + OXYGEN-MOLECULE + NADPH + ACETOVANILLONE → NADP + H2O + 5-HYDROXY-ACETOVANILLONE | cytoplasm | 1.14.-.- | - | -
ACETOSYRINGONE_BIOSYNTHESIS_c: Acetosyringone biosynthesis | S-ADENOSYLMETHIONINE + 5-HYDROXY-ACETOVANILLONE → 0.32 H+ + ADENOSYL-HOMO-CYS + ACETOSYRINGONE | cytoplasm | 2.1.1.- | - | -
RXN_2581_c: RXN-2581 | H+ + CPD-412 + NADPH + OXYGEN-MOLECULE → NADP + CAFFEOYLSHIKIMATE + H2O | cytoplasm | 1.14.13.36 | - | -
RXN_1103_c: RXN-1103 | H+ + COUMARATE + NADPH + OXYGEN-MOLECULE → H2O + CPD-676 + NADP | cytoplasm | 1.14.13.- | - | -
RXN_1104_c: RXN-1104 | CPD-676 + S-ADENOSYLMETHIONINE → ADENOSYL-HOMO-CYS + H+ + FERULIC-ACID | cytoplasm | 2.1.1.68 | - | -
FERULIC_ACID_pc | FERULIC-ACID (FERULIC_ACID_p) ⇌ FERULIC-ACID (FERULIC_ACID_c) | cytoplasm | - | - | -
RXN_1121_c: RXN-1121 | H+ + NADPH + FERULIC-ACID + OXYGEN-MOLECULE → NADP + H2O + 5-HYDROXY-FERULIC-ACID | cytoplasm | - | - | -
RXN_3422_c: RXN-3422 | 5-HYDROXY-FERULIC-ACID + S-ADENOSYLMETHIONINE → SINAPATE + ADENOSYL-HOMO-CYS | cytoplasm | 2.1.1.68 | - | -
SYRINGALDEHYDE_BIOSYNTHESIS_c: HYPO Syringaldehyde biosynthesis | SINAPATE + H2O + 0.31 H+ → Acetate + SYRINGALDEHYDE | cytoplasm | - | - | -
SYRINGICACID_BIOSYNTHESIS_c: HYPO Syringicacid biosynthesis | H2O + NAD + SYRINGALDEHYDE → 2.31 H+ + Syringic acid + NADH | cytoplasm | - | - | -
RXN_1104_p: RXN-1104 | H2O [plastid] + FERULIC-ACID [cytoplasm] + H+ [cytoplasm] → 0.61 H+ [plastid] + Acetate [plastid] + VANILLIN [cytoplasm] | several | - | - | -
6.2.1.34_RXN_p: 6.2.1.34-RXN | CO-A [plastid] + FERULIC-ACID [cytoplasm] + ATP [plastid] → AMP [plastid] + FERULOYL-COA [cytoplasm] + PPi [plastid] | several | 6.2.1.34 | - | -